HOT1A3_Union_nogap_model_SEED_model (wosnat/HOT1A3-model): Reactions with no subsystem (part 1 of 4)
Organism: an organism or community that the file does not name
663 reactions and 541 genes.

1. quinone reductase, EC 1.6.5.2, 1.6.99.6
   NADPH + H+ + Ubiquinone-8 -> NADP + Ubiquinol-8  (cytosol_0)
   Genes: ACZ81_RS10795 or ACZ81_RS07735 or ACZ81_RS05775 or ACZ81_RS08980

2. citrate hydroxymutase, EC 4.2.1.3
   Citrate -> Isocitrate  (cytosol_0)
   Genes: ACZ81_RS01640 or ACZ81_RS03425 or ACZ81_RS03455

3. succinate dehyrdogenase
   FADH2 + Ubiquinone-8 -> FAD + H+ + Ubiquinol-8  (cytosol_0)
   Genes: ACZ81_RS09775 or ACZ81_RS09785 or ACZ81_RS09780 or ACZ81_RS09790

4. D glucose 6 phosphate aldose ketose isomerase, EC 5.3.1.9
   D-glucose-6-phosphate <-> D-fructose-6-phosphate  (cytosol_0)
   Genes: ACZ81_RS15045

5. ITP:D-fructose-6-phosphate 1-phosphotransferase, EC 2.7.1.11
   ITP + D-fructose-6-phosphate <-> H+ + IDP + D-fructose-1,6-bisphosphate  (cytosol_0)
   Genes: ACZ81_RS10020

6. ITP:Sedoheptulose 7-phosphate 1-phosphotransferase, EC 2.7.1.11
   ITP + Sedoheptulose7-phosphate <-> H+ + IDP + Sedoheptulose 1,7-bisphosphate  (cytosol_0)
   Genes: ACZ81_RS10020

7. ITP pyruvate 2 O phosphotransferase, EC 2.7.1.40
   Pyruvate + ITP <-> Phosphoenolpyruvate + H+ + IDP  (cytosol_0)
   Genes: ACZ81_RS11765

8. Phosphoenolpyruvate:protein-L-histidine N-pros-phosphotransferase, EC 2.7.3.9
   Phosphoenolpyruvate + Protein histidine <-> Pyruvate + Protein N-pros-phosphohistidine  (cytosol_0)
   Genes: ACZ81_RS02810

9. 2-Acetolactate pyruvate-lyase (carboxylating), EC 2.2.1.6
   TPP + ALCTT <-> Pyruvate + 2-Hydroxyethyl-ThPP  (cytosol_0)
   Genes: ACZ81_RS02225 or ACZ81_RS02230 or ACZ81_RS18265

10. UTP pyruvate 2 O phosphotransferase, EC 2.7.1.40
   Pyruvate + UTP -> UDP + Phosphoenolpyruvate + H+  (cytosol_0)
   Genes: ACZ81_RS11765

11. pyruvate dihydrolipoyllysine residue acetyltransferase lipoyllysine 2 oxidoreductase decarboxylating acceptor acetylating, EC 1.2.4.1
   Pyruvate + H+ + Lipoamide -> CO2 + S-Acetyldihydrolipoamide  (cytosol_0)
   Genes: ACZ81_RS14655 or ACZ81_RS10145

12. methyisocitrate lyase, mitochondrial, EC 4.1.3.30
   2-Methylcitrate <-> Pyruvate + Succinate  (cytosol_0)
   Genes: ACZ81_RS15290

13. RS-CH2-CH(NH3+)COO- thiol-lyase (deaminating), EC 4.4.1.13
   H2O + H+ + S-Aryl-L-cysteine <-> NH3 + Pyruvate + RSH  (cytosol_0)
   Genes: ACZ81_RS15535 or ACZ81_RS10510

14. CTP pyruvate 2 O phosphotransferase, EC 2.7.1.40
   Pyruvate + CTP -> Phosphoenolpyruvate + H+ + CDP  (cytosol_0)
   Genes: ACZ81_RS11765

15. 4-oxalcitromalate aldolase, EC 4.1.3.17
   4-oxalcitromalate <-> Pyruvate + Oxaloacetate  (cytosol_0)
   Genes: ACZ81_RS18075

16. L-Alanine:2-oxo-acid aminotransferase, EC 2.6.1.12
   L-Alanine + 2-Oxo acid <-> Pyruvate + H+ + L-Amino acid  (cytosol_0)
   Genes: ACZ81_RS18845

17. (S)-2-Acetolactate pyruvate-lyase (carboxylating), EC 2.2.1.6
   TPP + (2S)-2-hydroxy-2-methyl-3-oxobutanoate <-> Pyruvate + 2-Hydroxyethyl-ThPP  (cytosol_0)
   Genes: ACZ81_RS18265 or ACZ81_RS02225 or ACZ81_RS02230

18. (S)-2-Aceto-2-hydroxybutanoate pyruvate-lyase (carboxylating), EC 2.2.1.6
   2-Oxobutyrate + 2-Hydroxyethyl-ThPP <-> TPP + 2-Aceto-2-hydroxybutanoate  (cytosol_0)
   Genes: ACZ81_RS18265 or ACZ81_RS02230 or ACZ81_RS02225

19. alpha,beta-Dihydroxyethyl-TPP:formaldehyde glycolaldehydetransferase, EC 2.2.1.3
   Formaldehyde + 2-(1,2-Dihydroxyethyl)-TPP <-> TPP + Glycerone  (cytosol_0)
   Genes: ACZ81_RS13000

20. D Sedoheptulose 7 phosphate thiamin diphosphate glycolaldehydetransferase, EC 2.2.1.1
   TPP + Sedoheptulose7-phosphate <-> ribose-5-phosphate + 2-(1,2-Dihydroxyethyl)-TPP  (cytosol_0)
   Genes: ACZ81_RS03935

21. ATP:D-ribose-5-phosphate 1-phosphotransferase, EC 2.7.1.18
   ATP + H+ + ribose-5-phosphate -> ADP + Ribose 1,5-bisphosphate  (cytosol_0)
   Genes: ACZ81_RS13960

22. D xylulose 5 phosphate thiamin diphosphate glycolaldehydetransferase, EC 2.2.1.1, 2.2.1.3
   TPP + D-Xylulose5-phosphate <-> Glyceraldehyde3-phosphate + 2-(1,2-Dihydroxyethyl)-TPP  (cytosol_0)
   Genes: ACZ81_RS03935 or ACZ81_RS13000

23. GramNegativeBiomass auto biomass
   0.00280616 Spermidine + 0.00280616 ACP + 0.0143233 dCTP + 0.219088 L-Glutamate + 0.00280616 NAD + 0.00280616 TPP + 0.00280616 Tetrahydrofolate + 0.00280616 Calomide + 0.179456 L-Serine + 0.200831 L-Aspartate + Protein biosynthesis + 0.00280616 CoA + 0.135407 GTP + 0.0792636 L-Histidine + 0.00280616 Cl- + 0.00280616 Ubiquinone-8 + 0.00280616 Co2+ + 0.00280616 S-Adenosyl-L-methionine + 0.0177198 TTP + 0.00280616 5-Methyltetrahydrofolate + 0.00280616 Putrescine + 0.00280616 UDP-N-acetylglucosamine + 0.0841036 CTP + 0.00280616 FAD + 0.0250106 Peptidoglycan polymer (n subunits) + 0.200831 L-Asparagine + DNA replication + 0.00280616 Riboflavin + 0.127801 L-Methionine + 0.184355 L-Proline + 0.00280616 FMN + 0.00280616 Zn2+ + 0.0311453 phosphatidylethanolamine dioctadecanoyl + 0.50987 Glycine + 0.00280616 Pyridoxal phosphate + 0.0761465 L-Cysteine + 0.0250106 core oligosaccharide lipid A + 0.0311453 Stearoylcardiolipin (B. subtilis) + 0.0311453 Phosphatidylglycerol dioctadecanoyl + 0.154519 L-Phenylalanine + 0.00280616 Mg + 40.1102 ATP + 0.00280616 Fe2+ + 0.246697 L-Arginine + 0.219088 L-Glutamine + 0.00280616 10-Formyltetrahydrofolate + 0.352233 L-Valine + 0.00280616 Cu2+ + 0.00280616 NADP + 0.00280616 Heme + RNA transcription + 0.241799 L-Isoleucine + 0.211073 L-Threonine + 0.427934 L-Alanine + 0.00280616 Menaquinone 8 + 0.00280616 fe3 + 35.5403 H2O + 0.0250106 Bactoprenyl diphosphate + 0.285438 L-Lysine + 0.00280616 Ca2+ + 0.00280616 2-Demethylmenaquinone 8 + 0.00280616 Mn2+ + 0.120677 L-Tyrosine + 0.00280616 Sulfate + 0.00280616 GSH + 0.0908319 UTP + 0.375389 L-Leucine + 0.0177198 dATP + 0.00280616 BIOT + 0.0472019 L-Tryptophan + 0.0143233 dGTP + 0.00280616 Siroheme + 0.00280616 K+ -> 0.00280616 Dimethylbenzimidazole + 0.0250106 Peptidoglycan polymer (n-1 subunits) + 0.00280616 Cobinamide + Biomass + 0.484604 PPi + 39.9972 Phosphate + 40 H+ + 40 ADP + 0.00280616 apo-ACP  (cytosol_0)

24. Peptidoglycan subunit synthesis
   Undecaprenyl-diphospho-N-acetylmuramoyl--N-acetylglucosamine-L-ala-D-glu-meso-2-6-diaminopimeloyl-D-ala-D-ala + Peptidoglycan polymer (n-1 subunits) <-> Bactoprenyl diphosphate + Peptidoglycan polymer (n subunits)  (cytosol_0)
   Genes: ACZ81_RS01785 or ACZ81_RS01990

25. O16 antigen polymerase (periplasm)
   (O16 antigen)x2 undecaprenyl diphosphate + O16 antigen undecaprenyl diphosphate <-> Bactoprenyl diphosphate + (O16 antigen)x3 undecaprenyl diphosphate  (cytosol_0)
   Genes: ACZ81_RS13830

26. O16 antigen polymerase (periplasm)
   2 O16 antigen undecaprenyl diphosphate <-> Bactoprenyl diphosphate + (O16 antigen)x2 undecaprenyl diphosphate  (cytosol_0)
   Genes: ACZ81_RS13830

27. N-Acyl-L-amino-acid amidohydrolase, EC 3.5.1.14
   H2O + N-Acyl-L-amino acid <-> Carboxylic acid + H+ + L-Amino acid  (cytosol_0)
   Genes: ACZ81_RS07465 or ACZ81_RS13310

28. N-Acyl-L-aspartate amidohydrolase, EC 3.5.1.15
   H2O + N-Acyl-L-aspartate <-> L-Aspartate + Carboxylic acid  (cytosol_0)
   Genes: ACZ81_RS14715

29. aminopeptidase, EC 3.4.13.18
   H2O + gly-asp-L <-> Glycine + L-Aspartate  (cytosol_0)
   Genes: ACZ81_RS04825 or ACZ81_RS15625 or ACZ81_RS15925 or ACZ81_RS11945 or ACZ81_RS10220 or ACZ81_RS17795

30. Gly-Phe aminopeptidase, EC 3.4.11.2
   H2O + Gly-Phe <-> Glycine + L-Phenylalanine  (cytosol_0)
   Genes: ACZ81_RS15925 or ACZ81_RS15625 or ACZ81_RS04825 or ACZ81_RS10220 or ACZ81_RS11945 or ACZ81_RS17795

31. aminopeptidase, EC 3.4.13.18
   H2O + L-alanylglycine <-> Glycine + L-Alanine  (cytosol_0)
   Genes: ACZ81_RS17795 or ACZ81_RS11945 or ACZ81_RS10220 or ACZ81_RS04825 or ACZ81_RS15925 or ACZ81_RS15625

32. aminopeptidase (pro-gly), EC 3.4.11.2
   H2O + H+ + L-Prolinylglycine <-> Glycine + L-Proline  (cytosol_0)
   Genes: ACZ81_RS11945 or ACZ81_RS10220

33. Gly-Try aminopeptidase, EC 3.4.11.2
   H2O + Gly-Tyr <-> Glycine + L-Tyrosine  (cytosol_0)
   Genes: ACZ81_RS04825 or ACZ81_RS15925 or ACZ81_RS15625 or ACZ81_RS17795 or ACZ81_RS11945 or ACZ81_RS10220

34. aminopeptidase, EC 3.4.13.18
   H2O + Gly-Gln <-> Glycine + L-Glutamine  (cytosol_0)
   Genes: ACZ81_RS04825 or ACZ81_RS15625 or ACZ81_RS15925 or ACZ81_RS11945 or ACZ81_RS10220 or ACZ81_RS17795

35. Gly-Cys aminopeptidase, EC 3.4.11.2
   H2O + Gly-Cys <-> Glycine + L-Cysteine  (cytosol_0)
   Genes: ACZ81_RS11945 or ACZ81_RS10220 or ACZ81_RS17795 or ACZ81_RS04825 or ACZ81_RS15925 or ACZ81_RS15625

36. Acetyl-CoA:glycine C-acetyltransferase, EC 2.3.1.29
   Acetyl-CoA + Glycine -> CoA + 2-Amino-acetoacetate  (cytosol_0)
   Genes: ACZ81_RS00310

37. methionyl aminopeptidase
   H2O + gly-glu-L <-> L-Glutamate + Glycine  (cytosol_0)
   Genes: ACZ81_RS04825 or ACZ81_RS15625 or ACZ81_RS15925 or ACZ81_RS17795 or ACZ81_RS11945 or ACZ81_RS10220

38. 10-Formyltetrahydrofolate:L-glutamate ligase (ADP-forming), EC 6.3.2.12, 6.3.2.17
   ATP + L-Glutamate + 10-Formyltetrahydrofolate -> ADP + Phosphate + H+ + 10-Formyl-THF-L-glutamate  (cytosol_0)
   Genes: ACZ81_RS12280

39. 10 Formyltetrahydrofolyl L glutamate L glutamate gamma ligase ADP forming, EC 6.3.2.17
   ATP + L-Glutamate + 10-Formyl-THF-L-glutamate -> ADP + Phosphate + H+ + 10-Formyl-THF-polyglutamate  (cytosol_0)
   Genes: ACZ81_RS12280

40. gamma glutamyltranspeptidase family protein, EC 2.3.2.2
   H2O + R-S-Glutathione <-> L-Glutamate + R-S-Alanylglycine  (cytosol_0)
   Genes: ACZ81_RS01825 or ACZ81_RS11015 or ACZ81_RS02395

41. D-Lysine:2-oxoglutarate aminotransferase, EC 2.6.1.21
   2-Oxoglutarate + D-Lysine <-> L-Glutamate + 2-Oxo-6-aminocaproate  (cytosol_0)
   Genes: ACZ81_RS11185

42. methionyl aminopeptidase
   H2O + ala-L-glu-L <-> L-Glutamate + L-Alanine  (cytosol_0)
   Genes: ACZ81_RS15925 or ACZ81_RS15625 or ACZ81_RS04825 or ACZ81_RS10220 or ACZ81_RS11945 or ACZ81_RS17795

43. 4-Hydroxy-L-glutamate:2-oxoglutarate aminotransferase, EC 2.6.1.23
   2-Oxoglutarate + 4-Hydroxy-L-glutamate <-> L-Glutamate + 4-Hydroxy-2-oxoglutarate  (cytosol_0)
   Genes: ACZ81_RS11380 or ACZ81_RS11065 or ACZ81_RS10510

44. gamma glutamyltranspeptidase family protein, EC 2.3.2.2
   L-Glutamate + H+ + L-3-Cyanoalanine -> H2O + CO2 + gamma-Glutamyl-3-aminopropiononitrile  (cytosol_0)
   Genes: ACZ81_RS11015 or ACZ81_RS01825 or ACZ81_RS02395

45. ATP:L-glutamate 1-phosphotransferase, EC 2.7.2.13
   ATP + L-Glutamate + H+ -> ADP + L-Glutamyl 1-phosphate  (cytosol_0)
   Genes: ACZ81_RS03945

46. (S)-4-Amino-5-oxopentanoate:NADP+ 5-oxidoreductase, EC 1.2.1.41
   NADP + Phosphate + L-Glutamate1-semialdehyde <-> NADPH + L-Glutamyl 1-phosphate  (cytosol_0)
   Genes: ACZ81_RS09465

47. rxn00281, EC 2.3.1.-
   Acetyl-CoA + L-Alanine -> CoA + 2-Amino-4-oxopentanoate  (cytosol_0)
   Genes: ACZ81_RS13925 or ACZ81_RS05380 or ACZ81_RS13790 or ACZ81_RS04785 or ACZ81_RS05590 or ACZ81_RS10455

48. N-Acetylmuramoyl-Ala amidohydrolase, EC 3.5.1.28
   H2O + N-Acetylmuramoyl-Ala <-> L-Alanine + N-Acetyl-D-muramoate  (cytosol_0)
   Genes: ACZ81_RS18315 or ACZ81_RS14670 or ACZ81_RS15335

49. methionyl aminopeptidase
   H2O + ala-L-Thr-L <-> L-Alanine + L-Threonine  (cytosol_0)
   Genes: ACZ81_RS10220 or ACZ81_RS11945 or ACZ81_RS17795 or ACZ81_RS15925 or ACZ81_RS15625 or ACZ81_RS04825

50. aminopeptidase, EC 3.4.13.18
   H2O + Ala-Gln <-> L-Alanine + L-Glutamine  (cytosol_0)
   Genes: ACZ81_RS10220 or ACZ81_RS11945 or ACZ81_RS17795 or ACZ81_RS15925 or ACZ81_RS15625 or ACZ81_RS04825

51. N-Acetylmuramoyl-Ala amidohydrolase
   H2O + N-Acetylmuramoyl-Ala <-> L-Alanine + N-Acetylmuramate  (cytosol_0)
   Genes: ACZ81_RS15335 or ACZ81_RS18315

52. aminopeptidase, EC 3.4.13.18
   H2O + ala-L-asp-L <-> L-Alanine + L-Aspartate  (cytosol_0)
   Genes: ACZ81_RS15625 or ACZ81_RS15925 or ACZ81_RS04825 or ACZ81_RS10220 or ACZ81_RS11945 or ACZ81_RS17795

53. aminopeptidase, EC 3.4.13.18
   H2O + Ala-His <-> L-Alanine + L-Histidine  (cytosol_0)
   Genes: ACZ81_RS17795 or ACZ81_RS10220 or ACZ81_RS11945 or ACZ81_RS15625 or ACZ81_RS15925 or ACZ81_RS04825

54. methionyl aminopeptidase
   H2O + H+ + met-L-ala-L <-> L-Alanine + L-Methionine  (cytosol_0)
   Genes: ACZ81_RS04825 or ACZ81_RS15925 or ACZ81_RS15625 or ACZ81_RS17795 or ACZ81_RS11945 or ACZ81_RS10220

55. L methionine thioredoxin disulfide S oxidoreductase L methionine R S oxide forming, EC 1.8.4.14
   H2O + L-Methionine + trdox <-> trdrd + L-Methionine (R)-S-oxide  (cytosol_0)
   Genes: ACZ81_RS10190

56. O3 acetyl L serine thiosulfate 2 amino 2 carboxyethyltransferase reducing L cysteine forming, EC 2.5.1.47, 2.5.1.49
   H2S2O3 + O-Acetyl-L-serine + trdrd -> Acetate + H+ + Sulfite + L-Cysteine + trdox  (cytosol_0)
   Genes: ACZ81_RS05740 or ACZ81_RS10910 or ACZ81_RS11050 or ACZ81_RS15445

57. O3-Acetyl-L-serine acetate-lyase (adding 3,4-dihydroxypyridin-1-yl), EC 2.5.1.52
   O-Acetyl-L-serine + 3,4-Dihydroxypyridine <-> Acetate + 2 H+ + 3-(3,4-Dihydroxypyridin-1-yl)-L-alanine  (cytosol_0)
   Genes: ACZ81_RS05125

58. Cysteine Synthase, EC 2.5.1.47
   H2S + O-Acetyl-L-serine <-> Acetate + Cysteine  (cytosol_0)
   Genes: ACZ81_RS10910 or ACZ81_RS05740

59. phosphoadenylyl-sulfate reductase (glutaredoxin), EC 1.8.4.8
   3-phosphoadenylylsulfate + glutaredoxin (reduced) <-> Adenosine 3-5-bisphosphate + H+ + Sulfite + glutaredoxin (oxidized)  (cytosol_0)
   Genes: ACZ81_RS16280 or ACZ81_RS02145

60. acyl carrier protein synthase, mitochondrial
   H2O + CoA <-> Adenosine 3-5-bisphosphate + 2 H+ + Phosphopantetheine  (cytosol_0)
   Genes: ACZ81_RS10120

61. Adenosine 3 5 bisphosphate 3 phosphohydrolase, EC 3.1.3.7
   H2O + Adenosine 3-5-bisphosphate -> Phosphate + AMP  (cytosol_0)
   Genes: ACZ81_RS06920 or ACZ81_RS06085 or ACZ81_RS19370

62. ribonucleoside-diphosphate reductase (UDP) (glutaredoxin)
   UDP + glutaredoxin (reduced) <-> H2O + dUDP + glutaredoxin (oxidized)  (cytosol_0)
   Genes: ACZ81_RS02145

63. ribonucleoside-diphosphate reductase (GDP) (glutaredoxin)
   GDP + glutaredoxin (reduced) <-> H2O + dGDP + glutaredoxin (oxidized)  (cytosol_0)
   Genes: ACZ81_RS02145

64. NAD kinase (dGTP), EC 2.7.1.23
   NAD + dGTP <-> NADP + H+ + dGDP  (cytosol_0)
   Genes: ACZ81_RS06990

65. thiazole phosphate synthesis
   ATP + L-Tyrosine + L-Cysteine + 1-deoxy-D-xylulose5-phosphate -> H2O + CO2 + PPi + AMP + L-Alanine + 2 H+ + 4-Methyl-5--2-phosphoethyl-thiazole + 4-Hydroxy-benzylalcohol  (cytosol_0)
   Genes: ACZ81_RS13515 or ACZ81_RS00485

66. peptide L methionine thioredoxin disulfide S oxidoreductase L methionine S S oxide forming, EC 1.8.4.11
   H2O + trdox + Peptide-L-methionine <-> trdrd + Peptide-L-methionine (S)-S-oxide  (cytosol_0)
   Genes: ACZ81_RS16400 or ACZ81_RS14995

67. AMP sulfite thioredoxin disulfide oxidoreductaseadenosine 5 phosphosulfate forming, EC 1.8.4.10
   APS + trdrd -> AMP + H+ + Sulfite + trdox  (cytosol_0)
   Genes: ACZ81_RS16280

68. peptide-methionine:thioredoxin-disulfide S-oxidoreductase, EC 1.8.4.12
   H2O + trdox + Peptide-L-methionine <-> trdrd + Peptide-L-methionine (R)-S-oxide  (cytosol_0)
   Genes: ACZ81_RS11700

69. L-methionine:thioredoxin-disulfide S-oxidoreductase, EC 1.8.4.11, 1.8.4.13
   H2O + L-Methionine + trdox <-> trdrd + L-Methionine (S)-S-oxide  (cytosol_0)
   Genes: ACZ81_RS16400 or ACZ81_RS14995

70. 2 Deoxyribonucleoside diphosphate oxidized thioredoxin 2 oxidoreductase, EC 1.17.4.1
   H2O + 2'-Deoxyribonucleoside diphosphate + trdox <-> trdrd + Ribonucleoside diphosphate  (cytosol_0)
   Genes: ACZ81_RS10705 or ACZ81_RS10700

71. hydrogen peroxide reductase (thioredoxin), EC 1.11.1.-
   H2O2 + trdrd -> 2 H2O + trdox  (cytosol_0)
   Genes: ACZ81_RS06245 or ACZ81_RS10465 or ACZ81_RS02350 or ACZ81_RS02285 or ACZ81_RS10785

72. aminopeptidase, EC 3.4.13.18
   H2O + Gly-Met <-> Glycine + L-Methionine  (cytosol_0)
   Genes: ACZ81_RS10220 or ACZ81_RS11945 or ACZ81_RS17795 or ACZ81_RS15925 or ACZ81_RS15625 or ACZ81_RS04825

73. Gly-Leu aminopeptidase, EC 3.4.11.2
   H2O + Gly-Leu <-> Glycine + L-Leucine  (cytosol_0)
   Genes: ACZ81_RS15625 or ACZ81_RS15925 or ACZ81_RS04825 or ACZ81_RS17795 or ACZ81_RS10220 or ACZ81_RS11945

74. Guanidinoacetate amidohydrolase, EC 3.5.3.2
   H2O + Glycocyamine <-> Glycine + Urea  (cytosol_0)
   Genes: ACZ81_RS08435

75. Glutathione poly4 glutamyl cysteinylglycine 4 glutamylcysteinyltransferase, EC 2.3.2.15
   GSH + [Glu(-Cys)]n-Gly <-> Glycine + [Glu(-Cys)]n+1-Gly  (cytosol_0)
   Genes: ACZ81_RS01825 or ACZ81_RS11015 or ACZ81_RS02395

76. glycine:NAD+ oxidoreductase (deaminating), EC 1.4.1.1, 1.4.1.10
   H2O + NAD + Glycine <-> NADH + NH3 + Glyoxalate + H+  (cytosol_0)
   Genes: ACZ81_RS10630

77. aldehyde dehydrogenase (glyoxylate, NAD)
   H2O + NAD + Glyoxalate <-> NADH + 2 H+ + Oxalate  (cytosol_0)
   Genes: ACZ81_RS02375 or ACZ81_RS15990

78. RXN-13329
   NH3 + Glyoxalate -> H2O + Iminoglycine  (cytosol_0)
   Genes: unknown gene

79. Glycodeoxycholate amidohydrolase, EC 3.5.1.24
   H2O + Glycodeoxycholate <-> Glycine + Deoxycholate  (cytosol_0)
   Genes: ACZ81_RS15335 or ACZ81_RS18315

80. methionyl aminopeptidase
   H2O + gly-asn-L <-> Glycine + L-Asparagine  (cytosol_0)
   Genes: ACZ81_RS04825 or ACZ81_RS15625 or ACZ81_RS15925 or ACZ81_RS11945 or ACZ81_RS10220 or ACZ81_RS17795

81. Taurodeoxycholate amidohydrolase, EC 3.5.1.24
   H2O + Taurodeoxycholate <-> Taurine + Deoxycholate  (cytosol_0)
   Genes: ACZ81_RS18315 or ACZ81_RS15335

82. L-Histidinol:NAD+ oxidoreductase, EC 1.1.1.23
   H2O + 2 NAD + L-Histidinol <-> 2 NADH + 3 H+ + L-Histidine  (cytosol_0)
   Genes: ACZ81_RS12710

83. rxn45276_c0, EC 1.1.1.103
   NAD + L-Threonine <-> NADH + CO2 + Aminoacetone  (cytosol_0)
   Genes: ACZ81_RS14375 or ACZ81_RS08370 or ACZ81_RS00315

84. proline oxidase, EC 1.5.1.2
   L-Proline + Ubiquinone-8 -> H+ + 1-Pyrroline-5-carboxylate + Ubiquinol-8  (cytosol_0)
   Genes: ACZ81_RS14950

85. L phenylalanine tetrahydrobiopterin oxygen oxidoreductase4 hydroxylating, EC 1.14.16.1
   O2 + L-Phenylalanine + Tetrahydrobiopterin -> L-Tyrosine + 4a-Hydroxytetrahydrobiopterin  (cytosol_0)
   Genes: ACZ81_RS05480

86. 4a-hydroxytetrahydrobiopterin hydro-lyase, EC 4.2.1.96
   4a-Hydroxytetrahydrobiopterin <-> H2O + Dihydrobiopterin  (cytosol_0)
   Genes: ACZ81_RS08725

87. Monocarboxylic acid amide amidohydrolase, EC 3.5.1.4
   H2O + Monocarboxylic acid amide <-> NH3 + Carboxylic acid  (cytosol_0)
   Genes: ACZ81_RS07900 or ACZ81_RS19175

88. 1,2-Diacyl-3-beta-D-galactosyl-sn-glycerol acylhydrolase, EC 3.1.1.26
   2 H2O + MGDG <-> 2 Carboxylic acid + 2 H+ + Galactosylglycerol  (cytosol_0)
   Genes: ACZ81_RS18245

89. phosphatidylcholine acylhydrolase, EC 3.1.1.5
   2 H2O + Lecithin <-> 2 Carboxylic acid + 2 H+ + Glycerophosphocholine  (cytosol_0)
   Genes: ACZ81_RS02100

90. O-Acylcarnitine acylhydrolase, EC 3.1.1.28
   H2O + O-Acylcarnitine <-> Carboxylic acid + H+ + Carnitine  (cytosol_0)
   Genes: ACZ81_RS11750

91. 2-Acyl-sn-glycero-3-phosphocholine acylhydrolase, EC 3.1.1.5
   Carboxylic acid + H+ + Glycerophosphocholine <-> H2O + 3-Lysolecithin  (cytosol_0)
   Genes: ACZ81_RS02100

92. Lysolecithin 2,3-acylmutase, EC 5.4.1.1
   3-Lysolecithin <-> 2-Lysolecithin  (cytosol_0)
   Genes: ACZ81_RS09390

93. Carboxylic-ester hydrolase, EC 3.1.1.1
   H2O + Carboxylic ester <-> Carboxylic acid + Alcohol + H+  (cytosol_0)
   Genes: ACZ81_RS00530

94. rxn07056, EC 3.5.1.1, 3.5.1.12, 3.5.1.19
   H2O + Amide <-> NH3 + Carboxylic acid  (cytosol_0)
   Genes: ACZ81_RS01480 or ACZ81_RS07900 or ACZ81_RS07840 or ACZ81_RS13670 or ACZ81_RS04475 or ACZ81_RS04590 or ACZ81_RS02830 or ACZ81_RS01435 or ACZ81_RS09275 or ACZ81_RS19175

95. N-Acyl-D-aspartate amidohydrolase, EC 3.5.1.83
   H2O + N-Acyl-D-aspartate <-> Carboxylic acid + D-Aspartate  (cytosol_0)
   Genes: ACZ81_RS07880

96. thiol-containing-reductant:hydroperoxide oxidoreductase, EC 1.11.1.15
   2 RSH + ROOH <-> H2O + Alcohol + R-S-S-R  (cytosol_0)
   Genes: ACZ81_RS11035 or ACZ81_RS10770 or ACZ81_RS10465 or ACZ81_RS14855 or ACZ81_RS14310 or ACZ81_RS00570 or ACZ81_RS05925 or ACZ81_RS08840 or ACZ81_RS14990

97. Glycerophosphodiester glycerophosphohydrolase, EC 3.1.4.46
   H2O + Glycerophosphodiester <-> Alcohol + H+ + Glycerol-3-phosphate  (cytosol_0)
   Genes: ACZ81_RS05940 or ACZ81_RS02170

98. glycerol-3-phosphate dehydrogenase (menaquinone-8), EC 1.1.99.5
   Glycerol-3-phosphate + Menaquinone 8 -> Glycerone-phosphate + Menaquinol 8  (cytosol_0)
   Genes: ACZ81_RS01025

99. sn-glycerol 3-phosphate:ubiquinone oxidoreductase, EC 1.1.5.3
   Glycerol-3-phosphate + Q <-> Glycerone-phosphate + QH2  (cytosol_0)
   Genes: ACZ81_RS01025

100. sn-glycerol 3-phosphate:quinone oxidoreductase, EC 1.1.5.3
   Glycerol-3-phosphate + Chinone <-> Glycerone-phosphate + Quinol  (cytosol_0)
   Genes: ACZ81_RS01025

101. Glycerone phosphate phosphohydrolase (alkaline optimum), EC 3.1.3.1, 3.1.3.2
   H2O + Glycerone-phosphate -> Phosphate + Glycerone  (cytosol_0)
   Genes: ACZ81_RS14895 or ACZ81_RS17380 or ACZ81_RS13675 or ACZ81_RS11835

102. NADH:quinone oxidoreductase, EC 1.6.5.2
   NADH + H+ + Chinone <-> NAD + Quinol  (cytosol_0)
   Genes: ACZ81_RS08980 or ACZ81_RS05775 or ACZ81_RS07735 or ACZ81_RS10795

103. fumarate reductase, EC 1.3.99.1
   Fumarate + Menaquinol 8 <-> Succinate + Menaquinone 8  (cytosol_0)
   Genes: ACZ81_RS09785 or ACZ81_RS09775 or ACZ81_RS09780 or ACZ81_RS09790

104. Succinic dehydrogenase, EC 1.3.5.1
   Succinate + Ubiquinone-6 <-> Fumarate + Ubiquinol-6  (cytosol_0)
   Genes: ACZ81_RS09790 or ACZ81_RS09785

105. fumarate reductase, EC 1.3.99.1
   Fumarate + 2-Demethylmenaquinol 8 <-> Succinate + 2-Demethylmenaquinone 8  (cytosol_0)
   Genes: ACZ81_RS09790 or ACZ81_RS09780 or ACZ81_RS09775 or ACZ81_RS09785

106. quinone reductase, EC 1.6.5.2, 1.6.5.3
   NADH + H+ + 2-Demethylmenaquinone 8 -> NAD + 2-Demethylmenaquinol 8  (cytosol_0)
   Genes: ACZ81_RS10795 or ACZ81_RS07735 or ACZ81_RS05775 or ACZ81_RS08980 or ACZ81_RS18785

107. quinone reductase, EC 1.6.5.2, 1.6.99.6
   NADPH + H+ + 2-Demethylmenaquinone 8 -> NADP + 2-Demethylmenaquinol 8  (cytosol_0)
   Genes: ACZ81_RS10795 or ACZ81_RS07735 or ACZ81_RS05775 or ACZ81_RS08980

108. NADH dehydrogenase (menaquinone-8 & 0 protons), EC 1.6.5.3
   NADH + H+ + Menaquinone 8 -> NAD + Menaquinol 8  (cytosol_0)
   Genes: ACZ81_RS18785

109. L-Lactate dehydrogenase (menaquinone), EC 1.1.2.3
   L-Lactate + Menaquinone 8 -> Pyruvate + Menaquinol 8  (cytosol_0)
   Genes: ACZ81_RS17970 or ACZ81_RS16055

110. 1 sn glycero 3 phospho 1D myo inositol glycerophosphohydrolase, EC 3.1.4.44, 3.1.4.46
   H2O + sn-glycero-3-Phospho-1-inositol <-> H+ + Glycerol-3-phosphate + L-Inositol  (cytosol_0)
   Genes: ACZ81_RS02170 or ACZ81_RS05940

111. isopentadecanoyl-CDPdiacylglycerol:sn-glycerol-3-phosphate 3-phosphatidyltransferase, EC 2.7.8.5
   Glycerol-3-phosphate + CDP-1,2-diisopentadecanoylglycerol <-> CMP + Diisopentadecanoylphosphatidylglycerophosphate  (cytosol_0)
   Genes: ACZ81_RS10490

112. isopentadecanoyl-Phosphatidylglycerophosphate phosphohydrolase, EC 3.1.3.27
   H2O + Diisopentadecanoylphosphatidylglycerophosphate -> Phosphate + H+ + Diisopentadecanoylphosphatidylglycerol  (cytosol_0)
   Genes: ACZ81_RS13010

113. anteisopentadecanoyl-glycerol-3-phosphate O-acyltransferase, EC 2.3.1.15
   Glycerol-3-phosphate + fa4coa -> CoA + 1-anteisopentadecanoyl-sn-glycerol 3-phosphate  (cytosol_0)
   Genes: ACZ81_RS03290 or ACZ81_RS19590

114. anteisopentadecanoyl-1-acylglycerol-3-phosphate O-acyltransferase, EC 2.3.1.51
   fa4coa + 1-anteisopentadecanoyl-sn-glycerol 3-phosphate -> CoA + H+ + 1,2-dianteisopentadecanoyl-sn-glycerol 3-phosphate  (cytosol_0)
   Genes: ACZ81_RS15575

115. anteisopentadecanoyl-phosphatidate cytidylyltransferase, EC 2.7.7.41
   CTP + 1,2-dianteisopentadecanoyl-sn-glycerol 3-phosphate -> PPi + H+ + CDP-1,2-dianteisopentadecanoylglycerol  (cytosol_0)
   Genes: ACZ81_RS04855

116. anteisopentadecanoyl-CDPdiacylglycerol-serine O-phosphatidyltransferase, EC 2.7.8.8
   L-Serine + CDP-1,2-dianteisopentadecanoylglycerol -> CMP + 2 H+ + Dianteisopentadecanoylphosphatidylserine  (cytosol_0)
   Genes: ACZ81_RS12875

117. anteisopentadecanoyl-phosphatidylserine decarboxylase, EC 4.1.1.65
   2 H+ + Dianteisopentadecanoylphosphatidylserine -> CO2 + Dianteisopentadecanoylphosphatidylethanolamine  (cytosol_0)
   Genes: ACZ81_RS02180

118. anteisopentadecanoyl-CDPdiacylglycerol:sn-glycerol-3-phosphate 3-phosphatidyltransferase, EC 2.7.8.5
   Glycerol-3-phosphate + CDP-1,2-dianteisopentadecanoylglycerol <-> CMP + Dianteisopentadecanoylphosphatidylglycerophosphate  (cytosol_0)
   Genes: ACZ81_RS10490

119. anteisopentadecanoyl-Phosphatidylglycerophosphate phosphohydrolase, EC 3.1.3.27
   H2O + Dianteisopentadecanoylphosphatidylglycerophosphate -> Phosphate + H+ + Dianteisopentadecanoylphosphatidylglycerol  (cytosol_0)
   Genes: ACZ81_RS13010

120. anteisopentadecanoyl-Diacylglycerol kinase, EC 2.7.1.107
   ATP + 1,2-Dianteisopentadecanoyl-sn-glycerol <-> ADP + 1,2-dianteisopentadecanoyl-sn-glycerol 3-phosphate  (cytosol_0)
   Genes: ACZ81_RS03960 or ACZ81_RS10335

121. isoheptadecanoyl-glycerol-3-phosphate O-acyltransferase, EC 2.3.1.15
   Glycerol-3-phosphate + fa11coa -> CoA + 1-isoheptadecanoyl-sn-glycerol 3-phosphate  (cytosol_0)
   Genes: ACZ81_RS03290 or ACZ81_RS19590

122. isoheptadecanoyl-1-acylglycerol-3-phosphate O-acyltransferase, EC 2.3.1.51
   fa11coa + 1-isoheptadecanoyl-sn-glycerol 3-phosphate -> CoA + H+ + 1,2-diisoheptadecanoyl-sn-glycerol 3-phosphate  (cytosol_0)
   Genes: ACZ81_RS15575

123. isoheptadecanoyl-Diacylglycerol kinase, EC 2.7.1.107
   ATP + 1,2-Diisoheptadecanoyl-sn-glycerol <-> ADP + 1,2-diisoheptadecanoyl-sn-glycerol 3-phosphate  (cytosol_0)
   Genes: ACZ81_RS03960 or ACZ81_RS10335

124. isoheptadecanoyl-phosphatidate cytidylyltransferase, EC 2.7.7.41
   CTP + 1,2-diisoheptadecanoyl-sn-glycerol 3-phosphate -> PPi + H+ + CDP-1,2-diisoheptadecanoylglycerol  (cytosol_0)
   Genes: ACZ81_RS04855

125. isoheptadecanoyl-CDPdiacylglycerol-serine O-phosphatidyltransferase, EC 2.7.8.8
   L-Serine + CDP-1,2-diisoheptadecanoylglycerol -> CMP + 2 H+ + Diisoheptadecanoylphosphatidylserine  (cytosol_0)
   Genes: ACZ81_RS12875

126. isoheptadecanoyl-phosphatidylserine decarboxylase, EC 4.1.1.65
   2 H+ + Diisoheptadecanoylphosphatidylserine -> CO2 + Diisoheptadecanoylphosphatidylethanolamine  (cytosol_0)
   Genes: ACZ81_RS02180

127. isoheptadecanoyl-CDPdiacylglycerol:sn-glycerol-3-phosphate 3-phosphatidyltransferase, EC 2.7.8.5
   Glycerol-3-phosphate + CDP-1,2-diisoheptadecanoylglycerol <-> CMP + Diisoheptadecanoylphosphatidylglycerophosphate  (cytosol_0)
   Genes: ACZ81_RS10490

128. isoheptadecanoyl-Phosphatidylglycerophosphate phosphohydrolase, EC 3.1.3.27
   H2O + Diisoheptadecanoylphosphatidylglycerophosphate -> Phosphate + H+ + Diisoheptadecanoylphosphatidylglycerol  (cytosol_0)
   Genes: ACZ81_RS13010

129. Lysophospholipase L2 (2-acylglycerophosphotidate, n-C12:0), EC 3.1.1.5
   H2O + 2-dodecanoyl-sn-glycerol 3-phosphate <-> 2 H+ + Glycerol-3-phosphate + ddca  (cytosol_0)
   Genes: ACZ81_RS02100 or ACZ81_RS14850 or ACZ81_RS06225

130. Lysophospholipase L1 (2-acylglycerophosphotidate, n-C12:0) (periplasm), EC 3.1.1.5
   H2O + 1-dodecanoyl-sn-glycerol 3-phosphate <-> H+ + Glycerol-3-phosphate + ddca  (cytosol_0)
   Genes: ACZ81_RS02100 or ACZ81_RS14850 or ACZ81_RS06225

131. Lysophospholipase L2 (2-acylglycerophosphotidate, n-C18:1), EC 3.1.1.5
   H2O + 2-octadec-11-enoyl-sn-glycerol 3-phosphate <-> 2 H+ + Glycerol-3-phosphate + octadecenoate  (cytosol_0)
   Genes: ACZ81_RS02100 or ACZ81_RS14850 or ACZ81_RS06225

132. Lysophospholipase L1 (2-acylglycerophosphotidate, n-C18:1) (periplasm), EC 3.1.1.5
   H2O + 1-octadec-11-enoyl-sn-glycerol 3-phosphate <-> 2 H+ + Glycerol-3-phosphate + octadecenoate  (cytosol_0)
   Genes: ACZ81_RS02100 or ACZ81_RS06225 or ACZ81_RS14850

133. Lysophospholipase L1 (2-acylglycerophosphotidate, n-C16:0) (periplasm), EC 3.1.1.5
   H2O + 1-hexadecanoyl-sn-glycerol 3-phosphate <-> 2 H+ + Glycerol-3-phosphate + Palmitate  (cytosol_0)
   Genes: ACZ81_RS02100 or ACZ81_RS06225 or ACZ81_RS14850

134. glycerol-3-phosphate acyltransferase (C18:0), EC 2.3.1.15
   H+ + Glycerol-3-phosphate + Octadecanoyl-ACP -> ACP + 1-octadecanoyl-sn-glycerol 3-phosphate  (cytosol_0)
   Genes: ACZ81_RS03290 or ACZ81_RS19590

135. Acyl carrier protein acetyltransferase
   CoA + Myristoyl-ACP <-> Myristoyl-CoA + ACP  (cytosol_0)
   Genes: ACZ81_RS08560

136. myristoyl CoA hydrolase, EC 3.1.2.2
   H2O + Myristoyl-CoA -> CoA + H+ + Myristic acid  (cytosol_0)
   Genes: ACZ81_RS10170 or ACZ81_RS06835

137. Lysophospholipase L2 (2-acylglycerophosphoethanolamine, n-C14:0), EC 3.1.1.5
   H2O + 2-Acyl-sn-glycero-3-phosphoethanolamine tetradecanoyl <-> H+ + Glycerophosphoethanolamine + Myristic acid  (cytosol_0)
   Genes: ACZ81_RS14850 or ACZ81_RS06225 or ACZ81_RS02100

138. Lysophospholipase L1 (2-acylglycerophosphoethanolamine, n-C16:1) (periplasm), EC 3.1.1.5
   H2O + 1-Acyl-sn-glycero-3-phosphoethanolamine hexadec-9-enoyl <-> H+ + Glycerophosphoethanolamine + hexadecenoate  (cytosol_0)
   Genes: ACZ81_RS14850 or ACZ81_RS06225 or ACZ81_RS02100

139. Lysophospholipase L2 (2-acylglycerophosphoethanolamine, n-C12:0), EC 3.1.1.5
   H2O + 2-Acyl-sn-glycero-3-phosphoethanolamine dodecanoyl <-> H+ + Glycerophosphoethanolamine + ddca  (cytosol_0)
   Genes: ACZ81_RS02100 or ACZ81_RS06225 or ACZ81_RS14850

140. Lysophospholipase L1 (2-acylglycerophosphoethanolamine, n-C18:1) (periplasm), EC 3.1.1.5
   H2O + L-2-Lysophosphatidylethanolamine <-> H+ + Glycerophosphoethanolamine + octadecenoate  (cytosol_0)
   Genes: ACZ81_RS06225 or ACZ81_RS14850 or ACZ81_RS02100

141. Lysophospholipase L2 (2-acylglycerophosphoethanolamine, n-C16:0), EC 3.1.1.5
   H2O + 2-Acyl-sn-glycero-3-phosphoethanolamine (n-C16:0) <-> H+ + Palmitate + Glycerophosphoethanolamine  (cytosol_0)
   Genes: ACZ81_RS02100 or ACZ81_RS06225 or ACZ81_RS14850

142. Lysophospholipase L2 (2-acylglycerophosphotidate, n-C16:0), EC 3.1.1.5
   H2O + 2-hexadecanoyl-sn-glycerol 3-phosphate <-> 2 H+ + Glycerol-3-phosphate + Palmitate  (cytosol_0)
   Genes: ACZ81_RS06225 or ACZ81_RS14850 or ACZ81_RS02100

143. Phosphatidylglycerol synthase (n-C16:0), EC 2.7.8.5
   Glycerol-3-phosphate + CDP-1,2-dihexadecanoylglycerol <-> CMP + Phosphatidylglycerophosphate dihexadecanoyl  (cytosol_0)
   Genes: ACZ81_RS10490

144. phosphatidylglycerol phosphate phosphatase (n-C16:0), EC 3.1.3.27
   H2O + Phosphatidylglycerophosphate dihexadecanoyl -> Phosphate + H+ + Phosphatidylglycerol dihexadecanoyl  (cytosol_0)
   Genes: ACZ81_RS13010

145. apolipoprotein N-acyltransferase (phosphatidylglycerol, periplasm)
   applipoprotein + Phosphatidylglycerol dihexadecanoyl <-> H+ + Lipoprotein + 2-Acyl-sn-glycero-3-phosphoglycerol hexadecanoyl  (cytosol_0)
   Genes: ACZ81_RS07145

146. apolipoprotein N-acyltransferase (phosphatidylethanolamine, periplasm)
   applipoprotein + phosphatidylethanolamine dihexadecanoyl <-> H+ + Lipoprotein + 2-Acyl-sn-glycero-3-phosphoethanolamine (n-C16:0)  (cytosol_0)
   Genes: ACZ81_RS07145

147. Lysophospholipase L2 (2-acylglycerophosphoglycerol, n-C16:0), EC 3.1.1.5
   H2O + 2-Acyl-sn-glycero-3-phosphoglycerol hexadecanoyl <-> H+ + Palmitate + Glycerophosphoglycerol  (cytosol_0)
   Genes: ACZ81_RS14850 or ACZ81_RS06225 or ACZ81_RS02100

148. Lysophospholipase L1 (2-acylglycerophosphoglycerol, n-C16:0) (periplasm), EC 3.1.1.5
   H2O + 1-Acyl-sn-glycero-3-phosphoglycerol hexadecanoyl <-> H+ + Palmitate + Glycerophosphoglycerol  (cytosol_0)
   Genes: ACZ81_RS02100 or ACZ81_RS06225 or ACZ81_RS14850

149. Lysophospholipase L1 (2-acylglycerophosphoethanolamine, n-C16:0) (periplasm), EC 3.1.1.5
   H2O + 1-Acyl-sn-glycero-3-phosphoethanolamine hexadecanoyl <-> H+ + Palmitate + Glycerophosphoethanolamine  (cytosol_0)
   Genes: ACZ81_RS02100 or ACZ81_RS14850 or ACZ81_RS06225

150. Lysophospholipase L2 (2-acylglycerophosphoethanolamine, n-C18:1), EC 3.1.1.5
   H2O + 2-Acyl-sn-glycero-3-phosphoethanolamine octadec-11-enoyl <-> H+ + Glycerophosphoethanolamine + octadecenoate  (cytosol_0)
   Genes: ACZ81_RS02100 or ACZ81_RS06225 or ACZ81_RS14850

151. Lysophospholipase L2 (2-acylglycerophosphoethanolamine, n-C18:0), EC 3.1.1.5
   H2O + 2-Acyl-sn-glycero-3-phosphoethanolamine (n-C18:0) <-> H+ + Glycerophosphoethanolamine + ocdca  (cytosol_0)
   Genes: ACZ81_RS14850 or ACZ81_RS06225 or ACZ81_RS02100

152. Lysophospholipase L1 (2-acylglycerophosphoethanolamine, n-C14:0) (periplasm), EC 3.1.1.5
   H2O + 1-Acyl-sn-glycero-3-phosphoethanolamine tetradecanoyl <-> H+ + Glycerophosphoethanolamine + Myristic acid  (cytosol_0)
   Genes: ACZ81_RS14850 or ACZ81_RS06225 or ACZ81_RS02100

153. Lysophospholipase L1 (2-acylglycerophosphoethanolamine, n-C12:0) (periplasm), EC 3.1.1.5
   H2O + 1-Acyl-sn-glycero-3-phosphoethanolamine dodecanoyl <-> H+ + Glycerophosphoethanolamine + ddca  (cytosol_0)
   Genes: ACZ81_RS14850 or ACZ81_RS06225 or ACZ81_RS02100

154. Lysophospholipase L1 (2-acylglycerophosphoethanolamine, n-C14:1) (periplasm), EC 3.1.1.5
   H2O + 1-Acyl-sn-glycero-3-phosphoethanolamine tetradec-7-enoyl <-> H+ + Glycerophosphoethanolamine + tetradecenoate  (cytosol_0)
   Genes: ACZ81_RS06225 or ACZ81_RS14850 or ACZ81_RS02100

155. Lysophospholipase L2 (2-acylglycerophosphoethanolamine, n-C16:1), EC 3.1.1.5
   H2O + 2-Acyl-sn-glycero-3-phosphoethanolamine hexadec-9-enoyl <-> H+ + Glycerophosphoethanolamine + hexadecenoate  (cytosol_0)
   Genes: ACZ81_RS02100 or ACZ81_RS14850 or ACZ81_RS06225

156. acyl-[acyl-carrier-protein] synthetase  (n-C16:1), EC 6.2.1.20
   ATP + ACP + hexadecenoate -> PPi + AMP + 2 H+ + Hexadecenoyl-ACP  (cytosol_0)
   Genes: ACZ81_RS05120 or ACZ81_RS08570

157. 3-oxoacyl-[acyl-carrier-protein] synthase (n-C18:1), EC 2.3.1.41
   Malonyl-acyl-carrierprotein- + Hexadecenoyl-ACP -> CO2 + ACP + 3-oxo-cis-vacc-11-enoyl-[acyl-carrier protein]  (cytosol_0)
   Genes: ACZ81_RS12335

158. stearyl-ACP:[acyl-carrier-protein] transferase, EC 2.3.1.3
   CoA + H+ + Octodecanoyl-ACP <-> strcoa + ACP  (cytosol_0)
   Genes: ACZ81_RS08560

159. stearoyl-1-acylglycerol-3-phosphate O-acyltransferase, EC 2.3.1.51
   H+ + strcoa + 1-octadecanoyl-sn-glycerol 3-phosphate -> CoA + 1,2-dioctadecanoyl-sn-glycerol 3-phosphate  (cytosol_0)
   Genes: ACZ81_RS15575

160. CDP-diacylglycerol synthetase (n-C18:0), EC 2.7.7.41
   CTP + 1,2-dioctadecanoyl-sn-glycerol 3-phosphate -> PPi + H+ + CDP-1,2-dioctadecanoylglycerol  (cytosol_0)
   Genes: ACZ81_RS04855

161. Phosphatidylserine syntase (n-C18:0), EC 2.7.8.8
   L-Serine + CDP-1,2-dioctadecanoylglycerol -> CMP + 2 H+ + phosphatidylserine dioctadecanoyl  (cytosol_0)
   Genes: ACZ81_RS12875

162. Phosphatidylserine decarboxylase (n-C18:0), EC 4.1.1.65
   2 H+ + phosphatidylserine dioctadecanoyl -> CO2 + phosphatidylethanolamine dioctadecanoyl  (cytosol_0)
   Genes: ACZ81_RS02180